# De Novo Triacylglycerol Biosynthesis TG(14:1(9Z)/20:0/22:2(13Z,16Z)) (SMP0064600, PW065610)

Organism: Mus musculus
Category: Metabolite Pathway / Metabolic
Propagated by homology from SMP0020730

## Reactions and transport
1. NADH + Dihydroxyacetone phosphate + Hydrogen Ion => NAD + Glycerol 3-phosphate; catalysed by Glycerol-3-phosphate dehydrogenase [NAD(+)], cytoplasmic (Gpd1)
2. Myristoleoyl-CoA + Glycerol 3-phosphate => Coenzyme A + LPA(14:1(9Z)/0:0); catalysed by Glycerol-3-phosphate acyltransferase 1, mitochondrial (Gpam)
3. Transport: LPA(14:1(9Z)/0:0) [Mitochondrial Outer Membrane] => LPA(14:1(9Z)/0:0) [Endoplasmic Reticulum Membrane]
4. Eicosanoyl-CoA + LPA(14:1(9Z)/0:0) => Coenzyme A + PA(14:1(9Z)/20:0); catalysed by 1-acyl-sn-glycerol-3-phosphate acyltransferase beta (Agpat2)
5. PA(14:1(9Z)/20:0) + Water => DG(14:1(9Z)/20:0/0:0) + Phosphate; catalysed by Phosphatidate phosphatase LPIN1 (Lpin1)
6. DG(14:1(9Z)/20:0/0:0) + Docosadienoyl-CoA => Coenzyme A + TG(14:1(9Z)/20:0/22:2(13Z,16Z)); catalysed by Diacylglycerol O-acyltransferase 1 (Dgat1)

## Linked pathways
Glycolysis via Dihydroxyacetone phosphate

## Proteins
Diacylglycerol O-acyltransferase 1 (Dgat1, Q9Z2A7); Glycerol-3-phosphate acyltransferase 1, mitochondrial (Gpam, Q61586); Phosphatidate phosphatase LPIN1 (Lpin1, Q91ZP3); 1-acyl-sn-glycerol-3-phosphate acyltransferase beta (Agpat2, Q8K3K7); Glycerol-3-phosphate dehydrogenase [NAD(+)], cytoplasmic (Gpd1, P13707)

## Metabolites
Coenzyme A; DG(14:1(9Z)/20:0/0:0); Dihydroxyacetone phosphate; Docosadienoyl-CoA; Eicosanoyl-CoA; Glycerol 3-phosphate; Hydrogen Ion; LPA(14:1(9Z)/0:0); Myristoleoyl-CoA; NAD; NADH; PA(14:1(9Z)/20:0); Phosphate; TG(14:1(9Z)/20:0/22:2(13Z,16Z)); Water

## Summary
A triglyceride (TG, triacylglycerol, TAG, or triacylglyceride) is an ester derived from glycerol and three fatty acids. Triglycerides are the main constituents of body fat in humans and other animals, as well as vegetable fat. They are also present in the blood to enable the bidirectional transference of adipose fat and blood glucose from the liver, and are a major component of human skin oils (Wikipedia). De novo biosynthesis of triglycerides is also known as the phosphatidic acid pathway, and it is mainly associated with the liver and adipose tissue. All membrane-localized enzymes are coloured dark green in the image. First, dihydroxyacetone phosphate (or glycerone phosphate) from glycolysis is used by the cytosolic enzyme glycerol-3-phosphate dehydrogenase [NAD(+)] to synthesize sn-glycerol 3-phosphate. Second, the mitochondrial outer membrane enzyme glycerol-3-phosphate acyltransferase esterifies an acyl-group to the sn-1 position of sn-glycerol 3-phosphate to form 1-acyl-sn-glycerol 3-phosphate (lysophosphatidic acid or LPA). The next three steps are localized to the endoplasmic reticulum membrane. The enzyme 1-acyl-sn-glycerol-3-phosphate acyltransferase converts LPA into phosphatidic acid (1,2-diacyl-sn-glycerol 3-phosphate) by esterifying an acyl-group to the sn-2 position of the glycerol backbone. Next, magnesium-dependent phosphatidate phosphatase catalyzes the conversion of phosphatidic acid into diacylglycerol. Last, the enzyme diacylglycerol O-acyltransferase synthesizes triacylglycerol from diacylglycerol and a fatty acyl-CoA.

## References
PMID 8944226, PMID 3027100, PMID 3755721, PMID 3015943, PMID 11792863, PMID 11138012, PMID 16141072